One subsystem of GCA_003697165.2 (dienerlab/2026_strain_course), a genome-scale metabolic model of an organism or community that the file does not name: 9 reactions and 5 genes.

1. D-glucose-6-phosphate aldose-ketose-isomerase, EC 5.3.1.9
   D-glucose-6-phosphate <-> D-fructose-6-phosphate  (cytosol)
   Genes: CP033092_2_4256 or CP033092_2_935
   KEGG R00771; MetaNetX MNXR106678

2. L-glutamine:D-fructose-6-phosphate isomerase (deaminating), EC 2.6.1.16
   L-Glutamine + D-fructose-6-phosphate <-> L-Glutamate + D-Glucosamine phosphate  (cytosol)
   Genes: CP033092_2_4562
   KEGG R00768; MetaNetX MNXR106675

3. L-glutamine:D-fructose-6-phosphate isomerase (deaminating), EC 2.6.1.16
   L-Glutamine + 6-O-phosphonato-beta-D-fructofuranose <-> L-Glutamate + D-Glucosamine phosphate  (cytosol)
   Genes: CP033092_2_4562

4. D-Glucosamine 1-phosphate 1,6-phosphomutase, EC 5.4.2.10
   D-Glucosamine1-phosphate <-> D-Glucosamine phosphate  (cytosol)
   Genes: CP033092_2_541
   KEGG R02060; MetaNetX MNXR102526

5. beta-D-Glucose 6-phosphate ketol-isomerase, EC 5.3.1.9
   beta-D-Glucose 6-phosphate <-> D-fructose-6-phosphate  (cytosol)
   Genes: CP033092_2_4256 or CP033092_2_935

6. alpha-D-Glucose 6-phosphate ketol-isomerase, EC 5.3.1.9
   D-glucose-6-phosphate <-> beta-D-Glucose 6-phosphate  (cytosol)
   Genes: CP033092_2_4256 or CP033092_2_935

7. Acetyl-CoA:D-glucosamine-1-phosphate N-acetyltransferase, EC 2.3.1.157
   Acetyl-CoA + D-Glucosamine1-phosphate -> H+ + CoA + N-Acetyl-D-glucosamine1-phosphate  (cytosol)
   Genes: CP033092_2_4561

8. UTP:N-acetyl-alpha-D-glucosamine-1-phosphate uridylyltransferase, EC 2.7.7.23
   UTP + N-Acetyl-D-glucosamine1-phosphate <-> PPi + UDP-N-acetylglucosamine  (cytosol)
   Genes: CP033092_2_4561

9. alpha-D-Glucose 6-phosphate ketol-isomerase, EC 5.3.1.9
   6-O-phosphonato-alpha-D-glucopyranose <-> 6-O-phosphonato-beta-D-fructofuranose  (cytosol)
   Genes: CP033092_2_4256 or CP033092_2_935

Genes: CP033092_2_4561, CP033092_2_4562, CP033092_2_4256, CP033092_2_935, CP033092_2_541

Subsystem: UDP-N-acetyl-D-glucosamine biosynthesis I